Conversion of Succinate to Propanoate (SMP0348414, PW354183)

Organism: Escherichia coli O157:H7 str. Sakai
Category: Metabolite Pathway / Metabolic
Propagated by homology from SMP0002070

Description
The enzymes involved in the decarboxylation of succinate to propionate are encoded in the Escherichia coli operon. A CoA transferase reaction is catalyzed by YgfH with succinyl CoA and propionyl CoA donating and succinate and propionate accepting. Sbm, sleeping beauty mutase or methylmalonyl-CoA mutase, is an apoenzyme that is activated by binding of adenosylcobalamin. Sbm catalyzes the methylmalonyl CoA mutase reaction. The metabolic function if this pathway is still unknown.

References
PMID 1355087, PMID 18950999, PMID 9278503, PMID 16738553, PMID 10769117